# Nitrogen cycle - Corynebacterium diphtheriae CDCE 8392
KEGG pathway cdd01310
Organism: Corynebacterium diphtheriae CDCE 8392 (Prokaryotes > Bacteria > Actinomycetota > Corynebacterium)
Genes are placed on KEGG's reference pathway by orthology. The organism may not use every step.
Class: Pathway map

[Denitrification, nitrate => nitrogen (module M00529, partly present)]
Step 1: Nitrate => Nitrite. Nitrite + Acceptor + H2O <=> Nitrate + Reduced acceptor (R00798, EC 1.7.99.-). Catalysed by nitrate reductase / nitrite oxidoreductase, alpha subunit: narG (CDCE8392_0451); nitrate reductase / nitrite oxidoreductase, beta subunit: narH (CDCE8392_0450); nitrate reductase gamma subunit: narI (CDCE8392_0448).
Step 2: Nitrite => Nitric oxide. Nitric oxide + H2O + Ferricytochrome c <=> Nitrite + Ferrocytochrome c + H+ (R00783, EC 1.7.2.1). Catalysed by nitrite reductase (NO-forming): CDCE8392_1749. Alternatively: Nitric oxide + H2O + Oxidized azurin <=> Nitrite + Reduced azurin + H+ (R00785, EC 1.7.2.1). Catalysed by nitrite reductase (NO-forming): CDCE8392_1749.
Step 3: Nitric oxide => Nitrous oxide. 2 Nitric oxide + 2 Ferrocytochrome c + 2 H+ <=> Nitrous oxide + 2 Ferricytochrome c + H2O (R00294, EC 1.7.2.5). Catalysed by nitric oxide reductase subunit B: CDCE8392_2140.
Step 4: Nitrous oxide => Nitrogen. Reaction R02804. No gene is listed for this step.

[Further reactions]
Nitrate => Nitrite. Nitrate + Hydroquinone <=> Nitrite + Quinone + H2O (R09497, EC 1.7.5.1). Catalysed by nitrate reductase / nitrite oxidoreductase, alpha subunit: narG; nitrate reductase / nitrite oxidoreductase, beta subunit: narH; nitrate reductase gamma subunit: narI.
